One subsystem of Lactobacillus rhamnosus strain CLS17 (Tjmoutinho/Lactobacillus), a genome-scale metabolic model of Lacticaseibacillus rhamnosus: 3 reactions and 4 genes.
The model file names no subsystems; reactions are grouped by the subsystem or pathway that their identifiers have in BiGG, VMH, KEGG or MetaCyc, so a group may be only a fragment of its pathway.

1. galactarate hydro-lyase (5-dehydro-4-deoxy-D-glucarate-forming), EC 4.2.1.42
   D-Mucic acid => H2O + 5-Dehydro-4-deoxy-D-glucarate  (cytosol)
   Genes: 47715__SBML_DOTYSBML_DOT__peg_._1709

2. L-ascorbate 6-phosphate lactonase, EC 3.1.1.-
   H2O + L-Ascorbate 6-phosphate => 3-keto-L-gulonate-6-phosphate  (cytosol)
   Genes: 47715__SBML_DOTYSBML_DOT__peg_._1143 or 47715__SBML_DOTYSBML_DOT__peg_._2073

3. rxn07493, EC 2.7.7.-, 2.7.7.69
   Phosphate + H+ + GDP-L-galactose <=> GDP + L-Galactose 1-phosphate  (cytosol)
   Genes: 47715__SBML_DOTYSBML_DOT__peg_._637

Genes: 47715__SBML_DOTYSBML_DOT__peg_._1709, 47715__SBML_DOTYSBML_DOT__peg_._1143, 47715__SBML_DOTYSBML_DOT__peg_._2073, 47715__SBML_DOTYSBML_DOT__peg_._637

Subsystem: Ascorbate and aldarate metabolism